KBase model GCF_000022965.1: Inositol phosphate metabolism
Organism: Bifidobacterium animalis subsp. lactis DSM 10140
3 reactions and 2 genes.
The model file names no subsystems; reactions are grouped by the subsystem or pathway that their identifiers have in BiGG, VMH, KEGG or MetaCyc, so a group may be only a fragment of its pathway.

reaction | equation | compartment | EC | gene rule | PMID
1D-myo-Inositol 1-phosphate phosphohydrolase | H2O + Inositol 1-phosphate -> Phosphate + L-Inositol | cytosol | 3.1.3.25 | BALAT_RS03165 | -
myo-Inositol-1-phosphate synthase | Inositol 1-phosphate <-> D-glucose-6-phosphate | cytosol | - | BALAT_RS01090 | -
1D-myo-Inositol 4-phosphate phosphohydrolase | H2O + Inositol 4-phosphate -> Phosphate + L-Inositol | cytosol | 3.1.3.25 | BALAT_RS03165 | -